One subsystem of Pseudomonas_aeruginosa_F22031_SEED_model (liaochen1988/Source_code_for_Pseudomonas_Metabolomics_Paper), a genome-scale metabolic model of Pseudomonas aeruginosa: 14 reactions and 18 genes.
The model file names no subsystems; reactions are grouped by the subsystem or pathway that their identifiers have in BiGG, VMH, KEGG or MetaCyc, so a group may be only a fragment of its pathway.

1. L-Tyrosine:2-oxoglutarate aminotransferase, EC 2.6.1.1, 2.6.1.5, 2.6.1.57
   2-Oxoglutarate + L-Tyrosine ⇌ L-Glutamate + p-hydroxyphenylpyruvate  (cytosol_0)
   Genes: (fig|287.6613.peg.287 or fig|287.6613.peg.4497 or fig|287.6613.peg.3198 or fig|287.6613.peg.5573 or fig|287.6613.peg.6054 or fig|287.6613.peg.809) or fig|287.6613.peg.1957 or (fig|287.6613.peg.1939 and fig|287.6613.peg.4995)

2. 4 Hydroxyphenylpyruvate oxygen oxidoreductase hydroxylating decarboxylating, EC 1.13.11.27
   O2 + p-hydroxyphenylpyruvate ⇌ CO2 + Homogentisate  (cytosol_0)
   Genes: (fig|287.6613.peg.4502 or fig|287.6613.peg.259) or (fig|287.6613.peg.4502 or fig|287.6613.peg.259)

3. chorismate pyruvate-lyase (4-hydroxybenzoate-forming), EC 4.1.3.40
   Chorismate → Pyruvate + 4-Hydroxybenzoate  (cytosol_0)
   Genes: fig|287.6613.peg.5977

4. solanesyl-diphosphate:4-hydroxybenzoate nonaprenyltransferase, EC 2.5.1.39
   4-Hydroxybenzoate + Solanesyl diphosphate ⇌ PPi + H+ + Nonaprenyl-4-hydroxybenzoate  (cytosol_0)
   Genes: fig|287.6613.peg.5978

5. all trans octaprenyl diphosphate 4 hydroxybenzoate 3 octaprenyltransferase, EC 2.5.1.-, 2.5.1.39
   4-Hydroxybenzoate + Farnesylfarnesylgeraniol → PPi + H+ + 3-Octaprenyl-4-hydroxybenzoate  (cytosol_0)
   Genes: fig|287.6613.peg.5978

6. 3 octaprenyl 4 hydroxybenzoate carboxy lyase, EC 4.1.1.-
   H+ + 3-Octaprenyl-4-hydroxybenzoate → CO2 + 2-Octaprenylphenol  (cytosol_0)
   Genes: fig|287.6613.peg.5852

7. Chorismate hydroxymutase, EC 5.4.4.2, 5.4.99.6
   Chorismate ⇌ Isochorismate  (cytosol_0)
   Genes: fig|287.6613.peg.741 or fig|287.6613.peg.741 or fig|287.6613.peg.741

8. 1R 6R 6 hydroxy 2 succinylcyclohexa 2 4 diene 1 carboxylate hydrolyase 2 succinylbenzoate forming, EC 4.2.1.113
   SHCHC → H2O + Succinylbenzoate  (cytosol_0)
   Genes: fig|287.6613.peg.4641

9. O-Succinylbenzoate:CoA ligase (AMP-forming), EC 6.2.1.26
   Succinylbenzoate + CoA + ATP → Succinylbenzoyl-CoA + H+ + PPi + AMP  (cytosol_0)
   Genes: unknown gene

10. 4 2 carboxyphenyl 4 oxobutanoyl CoA dehydratase cyclizing, EC 4.1.3.36
   H+ + Succinylbenzoyl-CoA → H2O + 1,4-Dihydroxy-2-naphthoyl-CoA  (cytosol_0)
   Genes: fig|287.6613.peg.3295

11. S adenosyl L methionine 3 all trans octaprenylbenzene 1 2 diol 2 O methyltransferase, EC 2.1.1.222
   S-Adenosyl-L-methionine + 2-Octaprenyl-6-hydroxyphenol ⇌ S-Adenosyl-homocysteine + H+ + 2-Octaprenyl-6-methoxyphenol  (cytosol_0)
   Genes: fig|287.6613.peg.1933

12. 3-demethylubiquinone-9 3-o-methyltransferase, EC 2.1.1.64
   S-Adenosyl-L-methionine + 2-Octaprenyl-3-methyl-5-hydroxy-6-methoxy-1,4-benzoquinone ⇌ S-Adenosyl-homocysteine + H+ + Ubiquinone-8  (cytosol_0)
   Genes: fig|287.6613.peg.1933

13. rxn03397_c0, EC 2.1.1.201
   2-Octaprenyl-6-methoxy-1,4-benzoquinone + S-Adenosyl-L-methionine → H+ + S-Adenosyl-homocysteine + 2-Octaprenyl-3-methyl-6-methoxy-1,4-benzoquinone  (cytosol_0)
   Genes: unknown gene

14. 2 Octaprenyl 3 methyl 6 methoxy 1 4 benzoquinone NADPH2 oxygen oxidoreductase, EC 1.14.13.-
   NADPH + 2-Octaprenyl-3-methyl-6-methoxy-1,4-benzoquinone + O2 + H+ → H2O + NADP + 2-Octaprenyl-3-methyl-5-hydroxy-6-methoxy-1,4-benzoquinone  (cytosol_0)
   Genes: unknown gene

Genes: fig|287.6613.peg.1933, fig|287.6613.peg.5978, fig|287.6613.peg.287, fig|287.6613.peg.4497, fig|287.6613.peg.3198, fig|287.6613.peg.5573, fig|287.6613.peg.6054, fig|287.6613.peg.809, fig|287.6613.peg.1957, fig|287.6613.peg.1939, fig|287.6613.peg.4995, fig|287.6613.peg.5977, fig|287.6613.peg.4502, fig|287.6613.peg.259, fig|287.6613.peg.5852, fig|287.6613.peg.3295, fig|287.6613.peg.741, fig|287.6613.peg.4641

Subsystem: Ubiquinone and other terpenoid-quinone biosynthesis